Cardiolipin Biosynthesis CL(10:0/a-21:0/a-21:0/a-21:0) (SMP0180106)

Organism: Homo sapiens
Category: Metabolic

Description
Cardiolipin (CL) is an important component of the inner mitochondrial membrane where it constitutes about 20% of the total lipid composition. It is essential for the optimal function of numerous enzymes that are involved in mitochondrial energy metabolism (Wikipedia). Cardiolipin biosynthesis occurs mainly in the mitochondria, but there also exists an alternative synthesis route for CDP-diacylglycerol that takes place in the endoplasmic reticulum. This second route may supplement this pathway. All membrane-localized enzymes are coloured dark green in the image. First, dihydroxyacetone phosphate (or glycerone phosphate) from glycolysis is used by the cytosolic enzyme glycerol-3-phosphate dehydrogenase [NAD(+)] to synthesize sn-glycerol 3-phosphate. Second, the mitochondrial outer membrane enzyme glycerol-3-phosphate acyltransferase esterifies an acyl-group to the sn-1 position of sn-glycerol 3-phosphate to form 1-acyl-sn-glycerol 3-phosphate (lysophosphatidic acid or LPA). Third, the enzyme 1-acyl-sn-glycerol-3-phosphate acyltransferase converts LPA into phosphatidic acid (PA or 1,2-diacyl-sn-glycerol 3-phosphate) by esterifying an acyl-group to the sn-2 position of the glycerol backbone. PA is then transferred to the inner mitochondrial membrane to continue cardiolipin synthesis. Fourth, magnesium-dependent phosphatidate cytidylyltransferase catalyzes the conversion of PA into CDP-diacylglycerol. Fifth, CDP-diacylglycerol--glycerol-3-phosphate 3-phosphatidyltransferase synthesizes phosphatidylglycerophosphate (PGP). Sixth, phosphatidylglycerophosphatase and protein-tyrosine phosphatase dephosphorylates PGP to form phosphatidylglycerol (PG). Last, cardiolipin synthase catalyzes the synthesis of cardiolipin by transferring a phosphatidyl group from a second CDP-diacylglycerol to PG. It requires a divalent metal cation cofactor.

Reactions among these elements
1. Dihydroxyacetone phosphate + NADH => Glycerol 3-phosphate + NAD; enzyme: Glycerol-3-phosphate dehydrogenase [NAD(+)], cytoplasmic (GPD1)
2. Decanoyl-CoA + Glycerol 3-phosphate => Coenzyme A + LysoPA(10:0/0:0); enzyme: Glycerol-3-phosphate acyltransferase (GPAM), glycerol-3-phosphate acyltransferase
3. LysoPA(10:0/0:0) + Anteisoheneicosanoyl-CoA => Coenzyme A + PA(10:0/a-21:0); enzyme: 1-Acyl-sn-glycerol-3-phosphate acyltransferase epsilon

Proteins
Glycerol-3-phosphate dehydrogenase [NAD(+)], cytoplasmic (GPD1, P21695); 1-Acyl-sn-glycerol-3-phosphate acyltransferase epsilon (AGPAT5, Q9NUQ2); Phosphatidate cytidylyltransferase 2 (CDS2, O95674); CDP-diacylglycerol--glycerol-3-phosphate 3-phosphatidyltransferase, mitochondrial (PGS1, Q32NB8); Phosphatidylglycerophosphatase and protein-tyrosine phosphatase 1 (PTPMT1, Q8WUK0); Cardiolipin synthase (CRLS1, Q9UJA2); Glycerol-3-phosphate acyltransferase

Genes in the diagram
GPAM

Metabolites
Anteisoheneicosanoyl-CoA; CDP-DG(a-21:0/a-21:0); Coenzyme A; Cytidine monophosphate; Cytidine triphosphate; Decanoyl-CoA; Dihydroxyacetone phosphate; Glycerol 3-phosphate; Hydrogen Ion; LysoPA(10:0/0:0); NAD; NADH; PA(10:0/a-21:0); PG(16:0/16:0); Phosphate; Pyrophosphate; Water

References
PMID 16678169, PMID 21173190, PMID 22409430, PMID 18238778, PMID 16460752, PMID 24549054, PMID 7772607, PMID 14702039, PMID 17974005